One subsystem of Path2Models BMID000000140297, a genome-scale metabolic model of Oligotropha carboxidovorans (strain ATCC 49405 / DSM 1227 / OM5): 25 reactions and 32 genes.
The model assigns no subsystems; reactions are grouped by the KEGG pathway of their KEGG reaction, so a group may be only a fragment of its pathway. Arrows are two-way because the pipeline did not curate directions.

- UDP-D-glucose(2-) <=> UDP-alpha-D-galactose in the intracellular. UDP-glucose 4-epimerase (EC 5.1.3.2), encoded by OCAR_5329 or MetaCyc_GJPZ_2647_MONOMER.
- UDP-alpha-D-galacturonate <=> UDP-alpha-D-glucuronate(3-) in the intracellular. UDP-glucuronate 4-epimerase (EC 5.1.3.6), encoded by OCAR_5337.
- H2O + UDP-D-glucose(2-) + 2 NAD(+) <=> 3 H(+) + 2 NADH(2-) + UDP-alpha-D-glucuronate(3-) in the intracellular. UDP-glucose:NAD+ 6-oxidoreductase (EC 1.1.1.22), encoded by OCAR_6122 or OCAR_7565 or MetaCyc_GJPZ_577_MONOMER or MetaCyc_GJPZ_1907_MONOMER.
- H(+) + NADH(2-) + UDP-N-acetyl-3-O-(1-carboxylatovinyl)-alpha-D-glucosamine <=> UDP-N-acetyl-alpha-D-muramate + NAD(+) in the intracellular. UDP-N-acetylmuramate:NADP+ oxidoreductase (EC 1.1.1.158), encoded by OCAR_5245.
- H(+) + UDP-N-acetyl-3-O-(1-carboxylatovinyl)-alpha-D-glucosamine + NADPH <=> NADP(+) + UDP-N-acetyl-alpha-D-muramate in the intracellular. UDP-N-acetylmuramate:NADP+ oxidoreductase (EC 1.1.1.158), encoded by OCAR_5245 or MetaCyc_GJPZ_2724_MONOMER.
- UDP-N-acetyl-alpha-D-glucosamine(2-) + phosphoenolpyruvate <=> UDP-N-acetyl-3-O-(1-carboxylatovinyl)-alpha-D-glucosamine + phosphate in the intracellular. Phosphoenolpyruvate:UDP-N-acetyl-D-glucosamine 1-carboxyvinyl-transferase (EC 2.5.1.7), encoded by OCAR_4728 or MetaCyc_GJPZ_3220_MONOMER.
- N,N'-diacetylchitobiose + H2O <=> 2 N-acetyl-D-glucosamine in the intracellular. chitobiose N-acetylglucosaminohydrolase (EC 3.2.1.52), encoded by OCAR_6271 or MetaCyc_GJPZ_1761_MONOMER.
- (R)-lactate + N-acetyl-D-glucosamine 6-phosphate <=> N-acetyl-beta-muramate 6-phosphate + H2O in the intracellular. N-acetylmuramate 6-phosphate hydro-lyase (N-acetyl-D-glucosamine 6-phosphate forming) (EC 4.2.1.126), no gene assigned.
- beta-D-fructofuranose 6-phosphate(2-) <=> alpha-D-glucose 6-phosphate(2-) in the intracellular. alpha-D-Glucose 6-phosphate ketol-isomerase (EC 5.3.1.9), encoded by OCAR_5070.
- alpha-D-glucose 6-phosphate(2-) <=> alpha-D-glucose 1-phosphate(2-) in the intracellular. alpha-D-Glucose 1-phosphate 1,6-phosphomutase (EC 5.4.2.10, 5.4.2.2, 5.4.2.5, 5.4.2.6, 5.4.2.8), encoded by OCAR_7560 or MetaCyc_GJPZ_581_MONOMER.
- H(+) + diphosphate(3-) + UDP-D-glucose(2-) <=> H(+) + UTP (3-) + alpha-D-glucose 1-phosphate(2-) in the intracellular. UTP:alpha-D-glucose-1-phosphate uridylyltransferase (EC 2.7.7.9), encoded by OCAR_4934 or MetaCyc_GJPZ_3020_MONOMER.
- H(+) + diphosphate(3-) + CDP-D-glucose(2-) <=> H(+) + CTP(3-) + alpha-D-glucose 1-phosphate(2-) in the intracellular. CTP:alpha-D-glucose-1-phosphate cytidylyltransferase (EC 2.7.7.33), encoded by OCAR_4619 or MetaCyc_GJPZ_3325_MONOMER.
- H(+) + diphosphate(3-) + UDP-N-acetyl-alpha-D-glucosamine(2-) <=> H(+) + UTP (3-) + N-acetyl-alpha-D-glucosamine 1-phosphate(2-) in the intracellular. UTP:N-acetyl-alpha-D-glucosamine-1-phosphate uridylyltransferase (EC 2.7.7.23), encoded by OCAR_6217 or MetaCyc_GJPZ_1814_MONOMER.
- H(+) + CoA + N-acetyl-alpha-D-glucosamine 1-phosphate(2-) <=> acetyl-CoA(4-) + alpha-D-glucosamine 1-phosphate(1-) in the intracellular. Acetyl-CoA:D-glucosamine-1-phosphate N-acetyltransferase (EC 2.3.1.157), encoded by OCAR_6217 or MetaCyc_GJPZ_1814_MONOMER.
- alpha-D-glucosamine 1-phosphate(1-) <=> 2-ammonio-2-deoxy-D-glucopyranose 6-phosphate(1-) in the intracellular. D-Glucosamine 1-phosphate 1,6-phosphomutase (EC 5.4.2.10, 5.4.2.2), encoded by OCAR_7164 or MetaCyc_GJPZ_943_MONOMER.
- L-glutamine zwitterion + beta-D-fructofuranose 6-phosphate(2-) <=> 2-ammonio-2-deoxy-D-glucopyranose 6-phosphate(1-) + L-glutamate in the intracellular. L-glutamine:D-fructose-6-phosphate isomerase (deaminating) (EC 2.6.1.16), encoded by OCAR_6216 or MetaCyc_GJPZ_1815_MONOMER.
- H2O + 2-ammonio-2-deoxy-D-glucopyranose 6-phosphate(1-) <=> NH4(+) + beta-D-fructofuranose 6-phosphate(2-) in the intracellular. D-glucosamine-6-phosphate aminohydrolase (ketol isomerizing) (EC 3.5.99.6), encoded by OCAR_6216.
- beta-D-fructofuranose 6-phosphate(2-) <=> D-mannopyranose 6-phosphate(2-) in the intracellular. D-mannose-6-phosphate aldose-ketose-isomerase (EC 5.3.1.8), encoded by OCAR_5338 or OCAR_6120 or MetaCyc_GJPZ_1908_MONOMER.
- 2 H(+) + D-mannopyranose 6-phosphate(2-) + Protein histidine <=> D-mannopyranose + Protein N(pi)-phospho-L-histidine in the intracellular. Protein-N(pai)-phosphohistidine:sugar N(pai)-phosphotransferase (EC 2.7.1.69), encoded by OCAR_7578.
- H(+) + D-mannopyranose 6-phosphate(2-) + ADP <=> D-mannopyranose + ATP in the intracellular. ATP:D-mannose 6-phosphotransferase (EC 2.7.1.1, 2.7.1.7), encoded by OCAR_7578.
- alpha-D-mannose 1-phosphate(2-) <=> D-mannopyranose 6-phosphate(2-) in the intracellular. D-mannose 6-phosphate 1,6-phosphomutase (EC 5.4.2.8), encoded by OCAR_7560 or MetaCyc_GJPZ_581_MONOMER.
- H(+) + alpha-D-glucose 6-phosphate(2-) + ADP <=> ATP + alpha-D-glucose in the intracellular. ATP:alpha-D-glucose 6-phosphotransferase (EC 2.7.1.1, 2.7.1.2), encoded by OCAR_5354.
- an oligophosphate + alpha-D-glucose <=> an oligophosphate + alpha-D-glucose 6-phosphate(2-) in the intracellular. Polyphosphate:D-glucose 6-phosphotransferase (EC 2.7.1.63), encoded by OCAR_5354.
- H(+) + GTP + alpha-D-mannose 1-phosphate(2-) <=> diphosphate(3-) + GDP-alpha-D-mannose in the intracellular. GTP:alpha-D-mannose-1-phosphate guanylyltransferase (EC 2.7.7.13), encoded by OCAR_5338 or OCAR_6120 or MetaCyc_GJPZ_1908_MONOMER or MetaCyc_GJPZ_2638_MONOMER.
- H(+) + GDP-alpha-D-mannose + phosphate <=> H(+) + GDP(2-) + alpha-D-mannose 1-phosphate(2-) in the intracellular. GDP:D-mannose-1-phosphate guanylyltransferase (EC 2.7.7.22), encoded by OCAR_5338 or OCAR_6120 or MetaCyc_GJPZ_1908_MONOMER.

Genes: OCAR_5070, OCAR_7560, MetaCyc_GJPZ_581_MONOMER, OCAR_5354, OCAR_4934, MetaCyc_GJPZ_3020_MONOMER, OCAR_6122, OCAR_7565, MetaCyc_GJPZ_577_MONOMER, MetaCyc_GJPZ_1907_MONOMER, OCAR_7578, OCAR_5338, OCAR_6120, MetaCyc_GJPZ_1908_MONOMER, MetaCyc_GJPZ_2638_MONOMER, OCAR_5329, MetaCyc_GJPZ_2647_MONOMER, OCAR_6216, MetaCyc_GJPZ_1815_MONOMER, OCAR_4619, MetaCyc_GJPZ_3325_MONOMER, OCAR_5337, OCAR_6217, MetaCyc_GJPZ_1814_MONOMER, OCAR_7164, MetaCyc_GJPZ_943_MONOMER, OCAR_4728, MetaCyc_GJPZ_3220_MONOMER, OCAR_5245, MetaCyc_GJPZ_2724_MONOMER, OCAR_6271, MetaCyc_GJPZ_1761_MONOMER

Subsystem: Amino sugar and nucleotide sugar metabolism